Naphthalene degradation in Mycobacterium abscessus M152
Subsystem of AGORA2 Mycobacterium abscessus M152, a genome-scale metabolic model of Mycobacterium abscessus M152, version 2.01. It holds 3 reactions and 3 genes.
Reactions are grouped by the subsystem they have in other AGORA2 strains.

reaction | equation | compartment | EC | gene rule | PMID
salicylate,NADH:oxygen oxidoreductase | 4-Hydroxymethylsalicylate + 2 H+ + NADH + O2 -> 4-Hydroxymethylcatechol + CO2 + H2O + NAD+ | cytoplasm | 1.14.13.1 | Y1I_RS0101640 or Y1I_RS0106845 or Y1I_RS0114000 | -
salicylate,NADH:oxygen oxidoreductase | 2 H+ + m-Cresotic acid + NADH + O2 -> 4-Methylcatechol + CO2 + H2O + NAD+ | cytoplasm | 1.14.13.1 | Y1I_RS0106845 or Y1I_RS0114000 or Y1I_RS0101640 | -
salicylate,NADH:oxygen oxidoreductase | 3-Methylsalicylate + 2 H+ + NADH + O2 -> 3-Methylcatechol + CO2 + H2O + NAD+ | cytoplasm | 1.14.13.1 | Y1I_RS0101640 or Y1I_RS0106845 or Y1I_RS0114000 | -

Genes: Y1I_RS0101640, Y1I_RS0106845, Y1I_RS0114000